Glutathione metabolism - Chlamydia trachomatis A/5291
KEGG pathway ctrx00480
Organism: Chlamydia trachomatis A/5291 (Prokaryotes > Bacteria > Chlamydiota > Chlamydia)
The steps and any description are KEGG's general ones. This genome's genes are matched to them by orthology.
Class: Metabolism > Metabolism of other amino acids

## Reactions
Cys-Gly => Glycine + L-Cysteine. Cys-Gly + H2O <=> L-Cysteine + Glycine (R00899, EC 3.4.11.1). Catalysed by leucyl aminopeptidase: A5291_00047.
R-S-Cysteinylglycine => S-Substituted L-cysteine + Glycine. R-S-Cysteinylglycine + H2O <=> S-Substituted L-cysteine + Glycine (R04951, EC 3.4.11.1). Catalysed by leucyl aminopeptidase: A5291_00047.
NADP+ => NADPH. 6-Phospho-D-gluconate + NADP+ <=> D-Ribulose 5-phosphate + CO2 + NADPH + H+ (R01528, EC 1.1.1.44). Catalysed by 6-phosphogluconate dehydrogenase: A5291_00067.
NADP+ => NADPH. beta-D-Glucose 6-phosphate + NADP+ <=> D-Glucono-1,5-lactone 6-phosphate + NADPH + H+ (R02736, EC 1.1.1.363, 1.1.1.49). Catalysed by glucose-6-phosphate 1-dehydrogenase: A5291_00197.
